One subsystem of SRR9275126.asm1 (Gibbons-Lab/2021_microbiome_course_data), a genome-scale metabolic model of an organism or community that the file does not name: 53 reactions and 52 genes.
The model file names no subsystems; reactions are grouped by the subsystem or pathway that their identifiers have in BiGG, VMH, KEGG or MetaCyc, so a group may be only a fragment of its pathway.

1. Calcium / sodium antiporter (1:1)
   Calcium [cytosol] + Sodium [periplasm] <=> Calcium [periplasm] + Sodium [cytosol]
   Genes: k141_95_25

2. Chloride transport out via proton antiport (2:1) (periplasm)
   2 Chloride [cytosol] + H+ [periplasm] => 2 Chloride [periplasm] + H+ [cytosol]
   Genes: k141_31_91 or k141_90_40

3. Copper (Cu+2) ABC transporter (periplasm), EC 3.6.3.4
   ATP [cytosol] + Copper [cytosol] + H2O [cytosol] => ADP [cytosol] + Copper [periplasm] + H+ [cytosol] + Phosphate [cytosol]
   Genes: k141_55_147 or k141_73_58

4. 23dhbsz3  Fe III import
   2-3-dihydroxybenzoylserine trimer-Fe-III [extracellular space] + H+ [periplasm] => 2-3-dihydroxybenzoylserine trimer-Fe-III [periplasm] + H+ [cytosol]
   Genes: k141_114_107

5. 23dhbsz3 Fe III transport via ABC system periplasm
   ATP [cytosol] + 2-3-dihydroxybenzoylserine trimer-Fe-III [periplasm] + H2O [cytosol] => ADP [cytosol] + 2-3-dihydroxybenzoylserine trimer-Fe-III [cytosol] + H+ [cytosol] + Phosphate [cytosol]
   Genes: k141_28_158 and k141_92_38

6. Fe3dhbzs3 Fe III reduction and offloading
   FADH2 + 2 2-3-dihydroxybenzoylserine trimer-Fe-III => 2 2-3-dihydroxybenzoylserine trimer + FAD + 2 Fe2+ + 4 H+  (cytosol)

7. 23DHBS polymer hydrolase
   2-3-dihydroxybenzoylserine trimer + H2O => 2-3-dihydroxybenzoylserine dimer + 2,3-dihydroxybenzoylserine + H+  (cytosol)

8. 23DHBS polymer hydrolase
   2-3-dihydroxybenzoylserine dimer + H2O => 2 2,3-dihydroxybenzoylserine + H+  (cytosol)

9. Iron (II) transport via ABC system (periplasm)
   ATP [cytosol] + Fe2+ [periplasm] + H2O [cytosol] => ADP [cytosol] + Fe2+ [cytosol] + H+ [cytosol] + Phosphate [cytosol]
   Genes: k141_109_51 or k141_26_15

10. Iron (II) transport in via proton symport (periplasm)
   Fe2+ [periplasm] + H+ [periplasm] => Fe2+ [cytosol] + H+ [cytosol]
   Genes: k141_124_17

11. Iron transport from ferric-dicitrate via ABC system (periplasm)
   ATP [cytosol] + Fe(III)dicitrate [periplasm] + H2O [cytosol] => ADP [cytosol] + 2 Citrate [cytosol] + Iron (Fe3+) [cytosol] + H+ [cytosol] + Phosphate [cytosol]
   Genes: k141_73_30 or (k141_27_38 and k141_28_158) or (k141_28_158 and k141_92_38) or (k141_73_31 and k141_92_38)

12. Iron (III) transport via ABC system (periplasm to cytoplasm), EC 3.6.3.30
   ATP [cytosol] + Iron (Fe3+) [periplasm] + H2O [cytosol] => ADP [cytosol] + Iron (Fe3+) [cytosol] + H+ [cytosol] + Phosphate [cytosol]
   Genes: k141_27_38 or k141_40_38 or (k141_18_44 and k141_27_38)

13. Fe-enterobactin transport via ABC system (periplasm), EC 3.6.3.34
   ATP [cytosol] + Fe-enterobactin [periplasm] + H2O [cytosol] => ADP [cytosol] + Fe-enterobactin [cytosol] + H+ [cytosol] + Phosphate [cytosol]
   Genes: k141_28_158 and k141_92_38

14. Fe-enterobactin reduction (Fe(III)-unloading)
   FADH2 + 2 Fe-enterobactin => 2 Enterochelin + FAD + 2 Fe2+ + 2 H+  (cytosol)

15. Enterochelin transport (secretion periplasm)
   Enterochelin [periplasm] + H+ [periplasm] => Enterochelin [extracellular space] + H+ [cytosol]

16. Mercury (Hg+2) ABC transporter (periplasm)
   ATP [cytosol] + H2O [cytosol] + Mercury charged 2 [cytosol] => ADP [cytosol] + H+ [cytosol] + Mercury charged 2 [periplasm] + Phosphate [cytosol]
   Genes: k141_73_58

17. Magnesium (+2) transport in via diffusion
   Magnesium [periplasm] => Magnesium [cytosol]
   Genes: k141_28_42 or k141_31_131

18. Magnesium (Mg+2) ABC transporter (ubtake, periplasm), EC 3.6.3.2
   ATP [cytosol] + H2O [cytosol] + Magnesium [periplasm] => ADP [cytosol] + H+ [cytosol] + Magnesium [cytosol] + Phosphate [cytosol]
   Genes: k141_40_127 or k141_73_88 or (k141_126_27 and k141_28_42)

19. Manganese Mn2 transport via ABC system periplasm, EC 3.6.3.35
   ATP [cytosol] + H2O [cytosol] + Manganese [periplasm] => ADP [cytosol] + H+ [cytosol] + Manganese [cytosol] + Phosphate [cytosol]
   Genes: k141_102_14 or k141_109_51 or k141_111_460 or k141_118_55

20. Molybdate transport via ABC system (periplasm), EC 3.6.3.29
   ATP [cytosol] + H2O [cytosol] + Molybdate [periplasm] => ADP [cytosol] + H+ [cytosol] + Molybdate [cytosol] + Phosphate [cytosol]
   Genes: k141_18_44 or k141_63_16 or k141_70_31 or k141_81_54 or (k141_63_16 and k141_70_31)

21. Sodium proton antiporter (H:NA is 2) (periplasm)
   2 H+ [periplasm] + Sodium [cytosol] => 2 H+ [cytosol] + Sodium [periplasm]
   Genes: k141_124_24

22. Sodium transport out via proton antiport (cytoplasm to periplasm)
   H+ [periplasm] + Sodium [cytosol] => H+ [cytosol] + Sodium [periplasm]
   Genes: k141_111_64 or k141_24_24 or k141_29_134 or k141_31_32

23. Ammonia reversible transport (periplasm)
   Ammonium [periplasm] <=> Ammonium [cytosol]
   Genes: k141_114_57 (can also be spontaneous)

24. Nitrite transport in via proton symport, reversible (periplasm)
   H+ [periplasm] + Nitrite [periplasm] => H+ [cytosol] + Nitrite [cytosol]
   Genes: k141_28_109

25. O2 transport via diffusion (periplasm)
   O2 [periplasm] <=> O2 [cytosol]
   Genes: none (spontaneous)

26. Phosphate reversible transport via symport (periplasm)
   H+ [periplasm] + Phosphate [periplasm] => H+ [cytosol] + Phosphate [cytosol]
   Genes: k141_31_78

27. Phosphate export via facillated diffusion (periplasm)
   Phosphate [cytosol] => Phosphate [periplasm]
   Genes: k141_73_75

28. Phosphate transport via ABC system (uptake, periplasm), EC 3.6.3.27
   ATP [cytosol] + H2O [cytosol] + Phosphate [periplasm] => ADP [cytosol] + H+ [cytosol] + 2 Phosphate [cytosol]
   Genes: k141_70_30 and k141_70_31 and k141_70_32

29. Salmochelin S4 Fe III transport via ABC system periplasm
   ATP [cytosol] + H2O [cytosol] + Salmochelin-S4-Fe-III [periplasm] => ADP [cytosol] + H+ [cytosol] + Phosphate [cytosol] + Salmochelin-S4-Fe-III [cytosol]
   Genes: k141_28_158 and k141_92_38

30. Salmochelin S4 Fe III reduction Fe III unloading
   FADH2 + 2 Salmochelin-S4-Fe-III => FAD + 2 Fe2+ + 4 H+ + 2 Salmochelin-S4  (cytosol)

31. Salmochelin S4 transport secretion periplasm
   H+ [periplasm] + Salmochelin-S4 [periplasm] => H+ [cytosol] + Salmochelin-S4 [extracellular space]

32. Selenite transport via diffusion, cytosol
   Selenite [extracellular space] <=> Selenite [cytosol]

33. Selenatenate transport via ABC system (periplasm)
   ATP [cytosol] + H2O [cytosol] + Selenate [periplasm] => ADP [cytosol] + H+ [cytosol] + Phosphate [cytosol] + Selenate [cytosol]
   Genes: k141_18_44 or k141_27_38 or k141_81_54

34. SELt
   Selenate [extracellular space] <=> Selenate [cytosol]

35. Selenate transport via proton symport (periplasm)
   2 H+ [periplasm] + Selenate [periplasm] => 2 H+ [cytosol] + Selenate [cytosol]
   Genes: k141_18_44

36. Selenite ABC transporter (periplasm)
   ATP [cytosol] + H2O [cytosol] + Selenite [periplasm] => ADP [cytosol] + H+ [cytosol] + Phosphate [cytosol] + Selenite [cytosol]
   Genes: k141_18_44

37. Selenite transport via proton symport (periplasm)
   H+ [periplasm] + Selenite [periplasm] => H+ [cytosol] + Selenite [cytosol]
   Genes: k141_18_44

38. Sulfate transport in via proton symport (periplasm to cytoplasm)
   H+ [periplasm] + Sulfate [periplasm] => H+ [cytosol] + Sulfate [cytosol]
   Genes: k141_19_45

39. Sulfate transport via ABC system (periplasm), EC 3.6.3.25
   ATP [cytosol] + H2O [cytosol] + Sulfate [periplasm] => ADP [cytosol] + H+ [cytosol] + Phosphate [cytosol] + Sulfate [cytosol]
   Genes: k141_18_44 or k141_63_16 or k141_70_31 or k141_81_54 or k141_95_79 or (k141_63_16 and k141_70_31)

40. Thiosulfate transport via ABC system (periplasm), EC 3.6.3.25
   ATP [cytosol] + H2O [cytosol] + Thiosulfate [periplasm] => ADP [cytosol] + H+ [cytosol] + Phosphate [cytosol] + Thiosulfate [cytosol]
   Genes: k141_18_44 or k141_81_54

41. Cadmium (Cd+2) ABC transporter (periplasm), EC 3.6.3.3, 3.6.3.46
   ATP [cytosol] + Cadmium [cytosol] + H2O [cytosol] => ADP [cytosol] + Cadmium [periplasm] + H+ [cytosol] + Phosphate [cytosol]
   Genes: k141_73_58

42. Cadmium (+2) transport in via permease (no H+)
   Cadmium [periplasm] => Cadmium [cytosol]

43. Cobalt (Co+2) ABC transporter (periplasm)
   ATP [cytosol] + Co2+ [cytosol] + H2O [cytosol] => ADP [cytosol] + Co2+ [periplasm] + H+ [cytosol] + Phosphate [cytosol]
   Genes: k141_27_38 or k141_73_58

44. Cobalt transport in via permease (no H+)
   Co2+ [periplasm] => Co2+ [cytosol]
   Genes: k141_31_131

45. Cobalt II transport via ABC system periplasm I
   ATP [cytosol] + Co2+ [periplasm] + H2O [cytosol] => ADP [cytosol] + Co2+ [cytosol] + H+ [cytosol] + Phosphate [cytosol]
   Genes: k141_111_73 or k141_27_38

46. Potassium ABC transporter (periplasm), EC 3.6.3.10, 3.6.3.12
   ATP [cytosol] + H2O [cytosol] + Potassium [periplasm] => ADP [cytosol] + H+ [cytosol] + Potassium [cytosol] + Phosphate [cytosol]
   Genes: (k141_39_1 and k141_39_2) or (k141_39_1 and k141_39_2 and k141_39_3) or (k141_39_1 and k141_39_2 and k141_39_3 and k141_39_5)

47. Potassium transport out via proton antiport (periplasm)
   H+ [periplasm] + Potassium [cytosol] => H+ [cytosol] + Potassium [periplasm]
   Genes: k141_28_63 or k141_31_32 or k141_66_73

48. Potassium transport in via proton symport (periplasm)
   H+ [periplasm] + Potassium [periplasm] => H+ [cytosol] + Potassium [cytosol]
   Genes: k141_126_25 or k141_28_101 or k141_31_109

49. Nickle (Ni+2) ABC transporter (periplasm), EC 3.6.3.24
   ATP [cytosol] + H2O [cytosol] + Nickel [cytosol] => ADP [cytosol] + H+ [cytosol] + Nickel [periplasm] + Phosphate [cytosol]
   Genes: k141_73_58

50. Nickel (+2) transport in via permease (no H+)
   Nickel [periplasm] => Nickel [cytosol]
   Genes: k141_31_131

51. Nickel transport via ABC system (uptake, periplasm), EC 3.6.3.24
   ATP [cytosol] + H2O [cytosol] + Nickel [periplasm] => ADP [cytosol] + H+ [cytosol] + Nickel [cytosol] + Phosphate [cytosol]
   Genes: k141_111_299 or k141_27_38 or k141_40_127 or k141_92_104

52. Zinc (Zn+2) ABC transporter, efflux (periplasm), EC 3.6.3.5
   ATP [cytosol] + H2O [cytosol] + Zinc [cytosol] => ADP [cytosol] + H+ [cytosol] + Phosphate [cytosol] + Zinc [periplasm]
   Genes: k141_73_58

53. Zinc (Zn+2) transport via ABC system (periplasm), EC 3.6.3.5
   ATP [cytosol] + H2O [cytosol] + Zinc [periplasm] => ADP [cytosol] + H+ [cytosol] + Phosphate [cytosol] + Zinc [cytosol]
   Genes: k141_111_460 or k141_118_55 or (k141_109_51 and k141_111_460)

Genes: k141_95_25, k141_73_58, k141_31_91, k141_90_40, k141_27_38, k141_31_131, k141_55_147, k141_111_73, k141_28_158, k141_92_38, k141_114_107, k141_109_51, k141_26_15, k141_124_17, k141_73_30, k141_73_31, k141_40_38, k141_18_44, k141_39_1, k141_39_2, k141_39_3, k141_39_5, k141_126_25, k141_28_101, k141_31_109, k141_28_63, k141_31_32, k141_66_73, k141_28_42, k141_40_127, k141_73_88, k141_126_27, k141_102_14, k141_111_460, k141_118_55, k141_63_16, k141_70_31, k141_81_54, k141_124_24, k141_111_64, k141_24_24, k141_29_134, k141_114_57, k141_111_299, k141_92_104, k141_28_109, k141_31_78, k141_73_75, k141_70_30, k141_70_32, k141_19_45, k141_95_79

Subsystem: Inorganic Ion Transport and Metabolism